AGORA2 Helicobacter pylori GAM252Bi: Pentose phosphate pathway
Organism: Helicobacter pylori GAM252Bi
19 reactions and 15 genes.
Reactions are grouped by the subsystem they have in other AGORA2 strains.

1. arabinose isomerase, EC 5.3.1.3
   D-Arabinose <-> D-ribulose  (cytoplasm)

2. D-ribulokinase (reversible), EC 2.7.1.16, 2.7.1.47
   ATP + D-ribulose <-> ADP + H+ + D-ribulose 5-phosphate(2-)  (cytoplasm)
   Genes: HMPREF1413_RS04145

3. Ribulose 5-Phosphate 3-Epimerase, EC 5.1.3.1
   D-ribulose 5-phosphate(2-) <-> D-xylulose 5-phosphate(2-)  (cytoplasm)
   Genes: HMPREF1413_RS05315 or WP_025448451.1

4. D-xylulose-5-phosphate:thiamin diphosphate glycolaldehydetransferase
   H+ + Thiamine diphosphate + D-xylulose 5-phosphate(2-) <-> alpha,beta-Dihydroxyethyl-ThDP + Glyceraldehyde 3-phosphate  (cytoplasm)
   Genes: WP_025448468.1

5. Transaldolase, EC 2.2.1.2
   Glyceraldehyde 3-phosphate + Sedoheptulose 7-phosphate <-> D-Erythrose 4-phosphate + D-Fructose 6-phosphate  (cytoplasm)
   Genes: 1159041.3.377_41.peg

6. Sedoheptulose 1,7-bisphosphate D-glyceraldehyde-3-phosphate-lyase, EC 4.1.2.13
   Sedoheptulose 1,7-bisphosphate <-> Dihydroxyacetone phosphate + D-Erythrose 4-phosphate  (cytoplasm)
   Genes: HMPREF1413_RS07870

7. Transketolase, EC 2.2.1.1
   D-Erythrose 4-phosphate + D-xylulose 5-phosphate(2-) <-> D-Fructose 6-phosphate + Glyceraldehyde 3-phosphate  (cytoplasm)
   Genes: 1159041.3.736_42.peg

8. Transketolase, EC 2.2.1.1
   alpha-D-Ribose 5-phosphate + D-xylulose 5-phosphate(2-) <-> Glyceraldehyde 3-phosphate + Sedoheptulose 7-phosphate  (cytoplasm)
   Genes: 1159041.3.736_42.peg

9. beta-D-Glucose-6-phosphateNADP+ 1-oxoreductase, EC 1.1.1.49
   beta-D-glucose 6-phosphate + NADP+ <-> 6-phospho-D-glucono-1,5-lactone + H+ + NADPH  (cytoplasm)
   Genes: 1159041.3.1118_46.peg

10. Glucose 6-Phosphate Dehydrogenase, EC 1.1.1.363, 1.1.1.49
   D-Glucose 6-phosphate + NADP+ <-> 6-phospho-D-glucono-1,5-lactone + H+ + NADPH  (cytoplasm)
   Genes: 1159041.3.1118_46.peg

11. 6-Phosphogluconolactonase, EC 3.1.1.31
   6-phospho-D-glucono-1,5-lactone + H2O -> 6-Phospho-D-gluconate + H+  (cytoplasm)
   Genes: 1159041.3.1117_31.peg

12. 6-phosphogluconate dehydratase, EC 4.2.1.12
   6-Phospho-D-gluconate -> 2-Dehydro-3-deoxy-D-gluconate 6-phosphate + H2O  (cytoplasm)
   Genes: 1159041.3.1119_2.peg

13. 2-dehydro-3-deoxy-phosphogluconate aldolase, EC 4.1.2.14
   2-Dehydro-3-deoxy-D-gluconate 6-phosphate -> Glyceraldehyde 3-phosphate + Pyruvate  (cytoplasm)

14. Glucose dehydrogenase (ubiquinone-8 as acceptor), periplasmatic
   D-glucose [periplasm] + H2O [periplasm] + Ubiquinone-8 [cytoplasm] -> D-gluconate [periplasm] + H+ [periplasm] + Ubiquinol-8 [cytoplasm]

15. gluconokinase, EC 2.7.1.12
   ATP + D-gluconate -> 6-Phospho-D-gluconate + ADP + H+  (cytoplasm)

16. ATP:Sedoheptulose 1-Phosphotransferase, EC 2.7.1.3
   Sedoheptulose + ATP <-> Sedoheptulose 1-phosphate + ADP + H+  (cytoplasm)
   Genes: WP_001949809.1

17. Phosphopentomutase, EC 5.4.2.-, 5.4.2.2, 5.4.2.7
   alpha-D-Ribose 1-phosphate <-> alpha-D-Ribose 5-phosphate  (cytoplasm)
   Genes: HMPREF1413_RS05105 or WP_001949648.1

18. Phosphoribosylpyrophosphate Synthetase, EC 2.7.6.1
   ATP + alpha-D-Ribose 5-phosphate <-> AMP + H+ + 5-Phospho-alpha-D-ribose 1-diphosphate  (cytoplasm)
   Genes: WP_001878347.1 or HMPREF1413_RS05650

19. 2-Deoxy-D-Ribose 1-Phosphate 1, 5-Phosphomutase Ec:5.4.2.7
   2-Deoxy-D-ribose 1-phosphate <-> 2-deoxy-D-ribose 5-phosphate(2-)  (cytoplasm)
   Genes: HMPREF1413_RS05105 or WP_001949648.1

Genes: 1159041.3.1119_2.peg, HMPREF1413_RS07870, 1159041.3.1118_46.peg, WP_001949809.1, 1159041.3.1117_31.peg, HMPREF1413_RS05105, WP_001949648.1, WP_001878347.1, HMPREF1413_RS05650, HMPREF1413_RS04145, HMPREF1413_RS05315, WP_025448451.1, 1159041.3.377_41.peg, WP_025448468.1, 1159041.3.736_42.peg